AGORA 1.03 Clostridium bolteae ATCC BAA-613: Ubiquinone and other terpenoid-quinone biosynthesis
Organism: Clostridium bolteae ATCC BAA-613
3 reactions and 5 genes.

1. S-adenosylmethione:2-demthylmenaquinone methyltransferase (menaquinone 8) (AMMQT8r)
   2-Demethylmenaquinone 8 + S-Adenosyl-L-methionine ⇌ S-Adenosyl-L-homocysteine + H+ + Menaquinone 8  (cytosol)
   Genes: 411902.9.peg.4885

2. 2-heptaprenyl-1,4-naphthoquinone methyltransferase (EC 2.1.1.163) (PHYQS)
   S-Adenosyl-L-methionine + Demethylphylloquinone ⇌ S-Adenosyl-L-homocysteine + H+ + phylloquinone  (cytosol)
   Genes: 411902.9.peg.4885

3. Octaprenyl-hydroxybenzoate decarboxylase (OPHBDC), EC 4.1.1.98
   3-Octaprenyl-4-hydroxybenzoate + H+ → 2-Octaprenylphenol + CO2  (cytosol)
   Genes: (411902.9.peg.4436 and 411902.9.peg.4437) or (411902.9.peg.5152 and 411902.9.peg.5153)